AGORA2 Staphylococcus aureus M0892: Glycerophospholipid metabolism
Organism: Staphylococcus aureus M0892
160 reactions and 22 genes.

reaction | equation | compartment | EC | gene rule | PMID
AIHPDCOATA: 14-methyl-hexa-decanoyl-ACP[acyl-carrier-protein] transferase | 14-methyl-hexa-decanoyl-ACP + CoA <-> acyl carrier protein + fa12coa,Anteiso-C17:0 CoA Anteisoheptadecanoyl-CoA | cytosol | 2.3.1.180 | B468_RS10030 | -
2MBCOATA: 2-methylbutanoyl-CoA[acyl-carrier-protein] transferase | 2-methylbutanoyl-CoA(4-) + acyl carrier protein <-> 2-methylbutanoyl-ACP,2-methylbutyryl-ACP + CoA | cytosol | 2.3.1.180 | B468_RS10030 | -
AIPDCOATA: 12-methyl-tetra-decanoyl-ACP[acyl-carrier-protein] transferase | 12-methyl-tetra-decanoyl-ACP + CoA <-> acyl carrier protein + fa4coa,Anteiso-C15:0 CoA Anteisopentadecanoyl-CoA | cytosol | 2.3.1.180 | B468_RS10030 | -
IBCOATA: 2-methylpropionyl-CoA[acyl-carrier-protein] transferase | acyl carrier protein + isobutyryl-CoA(4-) <-> 2-methylpropionyl-ACP,isobutyryl-ACP + CoA | cytosol | 2.3.1.180 | B468_RS10030 | -
IHDCOATA: 14-methyl-pentadecanoyl-ACP[acyl-carrier-protein] transferase | 14-methyl-pentadecanoyl-ACP + CoA <-> acyl carrier protein + fa6coa,Iso-C16:0 CoA Isohexadecanoyl-CoA | cytosol | 2.3.1.180 | B468_RS10030 | -
IHPDCOATA: 15-methyl-hexa-decanoyl-ACP[acyl-carrier-protein] transferase | 15-methyl-hexa-decanoyl-ACP + CoA <-> acyl carrier protein + fa11coa, Iso-C17:0 CoA Isoheptadecanoyl-CoA | cytosol | 2.3.1.180 | B468_RS10030 | -
IPDCOATA: 13-methyl-tetra-decanoyl-ACP[acyl-carrier-protein] transferase | 13-methyl-tetra-decanoyl-ACP + CoA <-> acyl carrier protein + fa3coa,Iso-C15:0 CoA Isopentadecanoyl-CoA | cytosol | 2.3.1.180 | B468_RS10030 | -
ITDCOATA: 12-methyl-tridecanoyl-ACP[acyl-carrier-protein] transferase | 12-methyl-tridecanoyl-ACP + CoA <-> acyl carrier protein + fa1coa,Iso-C14:0 CoA Isotetradecanoyl-CoA | cytosol | 2.3.1.180 | B468_RS10030 | -
IVCOATA: 3-methylbutanoyl-CoA[acyl-carrier-protein] transferase | acyl carrier protein + Isovaleryl-CoA <-> 3-methylbutanoyl-ACP,isovaleryl-ACP + CoA | cytosol | 2.3.1.180 | B468_RS10030 | -
PMTCOATA: hexadecanoyl-ACP[acyl-carrier-protein] transferase | CoA + Palmitoyl-ACP (n-C16:0ACP) <-> acyl carrier protein + Palmitoyl-CoA (n-C16:0CoA) | cytosol | 2.3.1.180 | B468_RS10030 | -
STCOATA: stearyl-ACP[acyl-carrier-protein] transferase | CoA + Octadecanoyl-ACP (n-C18:0ACP) <-> acyl carrier protein + Stearoyl-CoA (n-C18:0CoA) | cytosol | 2.3.1.180 | B468_RS10030 | -
TDCOATA: tetradecanoyl-ACP[acyl-carrier-protein] transferase | CoA + Myristoyl-ACP (n-C14:0ACP) <-> acyl carrier protein + Tetradecanoyl-CoA (n-C14:0CoA) | cytosol | 2.3.1.180 | B468_RS10030 | -
ACOAAGPAT140: myristoyl-1-acylglycerol-3-phosphate O-acyltransferase | 1-tetradecanoyl-sn-glycerol 3-phosphate + Tetradecanoyl-CoA (n-C14:0CoA) -> CoA + 1,2-ditetradecanoyl-sn-glycerol 3-phosphate | cytosol | 2.3.1.51 | B468_RS12480 | -
DASYN140: CDP-diacylglycerol synthetase (n-C14:0) | CTP + H+ + 1,2-ditetradecanoyl-sn-glycerol 3-phosphate -> CDP-1,2-ditetradecanoylglycerol + Diphosphate | cytosol | 2.7.7.41 | B468_RS10190 | -
PGSA140: Phosphatidylglycerol synthase (n-C14:0) | CDP-1,2-ditetradecanoylglycerol + Glycerol 3-phosphate -> CMP + H+ + Phosphatidylglycerophosphate (ditetradecanoyl, n-C14:0) | cytosol | 2.7.8.5 | B468_RS10300 | -
ACOAAGPAT180: stearoyl-1-acylglycerol-3-phosphate O-acyltransferase | 1-octadecanoyl-sn-glycerol 3-phosphate + Stearoyl-CoA (n-C18:0CoA) -> CoA + 1,2-dioctadecanoyl-sn-glycerol 3-phosphate | cytosol | 2.3.1.51 | B468_RS12480 | -
DASYN180: CDP-diacylglycerol synthetase (n-C18:0) | CTP + H+ + 1,2-dioctadecanoyl-sn-glycerol 3-phosphate -> CDP-1,2-dioctadecanoylglycerol + Diphosphate | cytosol | 2.7.7.41 | B468_RS10190 | -
PGSA180: Phosphatidylglycerol synthase (n-C18:0) | CDP-1,2-dioctadecanoylglycerol + Glycerol 3-phosphate -> CMP + H+ + Phosphatidylglycerophosphate (dioctadecanoyl, n-C18:0) | cytosol | 2.7.8.5 | B468_RS10300 | -
PGPP180: phosphatidylglycerol phosphate phosphatase (n-C18:0) | H2O + Phosphatidylglycerophosphate (dioctadecanoyl, n-C18:0) -> Phosphatidylglycerol (dioctadecanoyl, n-C18:0) + phosphate | cytosol | 3.1.3.27 | - | -
CLPNS180: stearoyl-cardiolipin synthase | 2 Phosphatidylglycerol (dioctadecanoyl, n-C18:0) <-> cardiolipin (tetraoctadecanoyl, n-C18:0) + Glycerol | cytosol | 2.7.8.- | B468_RS14340 or B468_RS10480 | -
CLPNS140: myristoyl-cardiolipin synthase | 2 Phosphatidylglycerol (ditetradecanoyl, n-C14:0) <-> cardiolipin (tetratetradecanoyl, n-C14:0) + Glycerol | cytosol | 2.7.8.- | B468_RS14340 or B468_RS10480 | -
CLPNS160: palmitoyl-cardiolipin synthase | 2 Phosphatidylglycerol (dihexadecanoyl, n-C16:0) <-> cardiolipin (tetrahexadecanoyl, n-C16:0) + Glycerol | cytosol | 2.7.8.- | B468_RS10480 or B468_RS14340 | -
CLPNSAI15: anteisopentadecanoyl-cardiolipin synthase | 2 Phosphatidylglycerol (12-methyl-tetradecanoyl, anteiso-C15) <-> cardiolipin (12-methyl-tetradecanoyl, anteiso-C15) + Glycerol | cytosol | 2.7.8.- | B468_RS10480 or B468_RS14340 | -
CLPNSAI17: anteisoheptadecanoyl-cardiolipin synthase | 2 Phosphatidylglycerol (14-methyl-hexadecanoyl, anteiso-C17) <-> cardiolipin (14-methyl-hexadecanoyl, anteiso-C17) + Glycerol | cytosol | 2.7.8.- | B468_RS14340 or B468_RS10480 | -
CLPNSI14: isotetradecanoyl-cardiolipin synthase | 2 Phosphatidylglycerol (12-methyltridecanoyl, iso-C14) <-> cardiolipin (12-methyl-tridecanoyl, iso-C14) + Glycerol | cytosol | 2.7.8.- | B468_RS10480 or B468_RS14340 | -
CLPNSI15: isopentadecanoyl-cardiolipin synthase | 2 Phosphatidylglycerol (13-methyltetradecanoyl, iso-C15) <-> cardiolipin (13-methyl-tetradecanoyl, iso-C15) + Glycerol | cytosol | 2.7.8.- | B468_RS14340 or B468_RS10480 | -
CLPNSI16: isohexadecanoyl-cardiolipin synthase | 2 Phosphatidylglycerol (14-methylpentadecanoyl, iso-C16) <-> cardiolipin (14-methyl-pentadecanoyl, iso-C16) + Glycerol | cytosol | 2.7.8.- | B468_RS10480 or B468_RS14340 | -
CLPNSI17: isoheptadecanoyl-cardiolipin synthase | 2 Phosphatidylglycerol (15-methyl-hexadecanoyl, iso-C17) <-> cardiolipin (15-methyl-hexadecanoyl, iso-C17) + Glycerol | cytosol | 2.7.8.- | B468_RS10480 or B468_RS14340 | -
GLYK: Glycerol Kinase | ATP + Glycerol -> ADP + Glycerol 3-phosphate + H+ | cytosol | 2.7.1.30 | B468_RS10380 | -
G3PAT120: glycerol-3-phosphate acyltransferase (C12:0) | Dodecanoyl-ACP (n-C12:0ACP) + Glycerol 3-phosphate -> 1-acyl-sn-glycerol 3-phosphate(2-) + acyl carrier protein | cytosol | 2.3.1.15 | B468_RS10025 and B468_RS10650 | -
AGPAT120: 1-tetradecanoyl-sn-glycerol 3-phosphate O-acyltransferase (n-C12:0) | 1-acyl-sn-glycerol 3-phosphate(2-) + Dodecanoyl-ACP (n-C12:0ACP) -> acyl carrier protein + 1,2-didodecanoyl-sn-glycerol 3-phosphate | cytosol | 2.3.1.51 | B468_RS12480 | -
DASYN120: CDP-diacylglycerol synthetase (n-C12:0) | CTP + H+ + 1,2-didodecanoyl-sn-glycerol 3-phosphate -> CDP-1,2-didodecanoylglycerol + Diphosphate | cytosol | 2.7.7.41 | B468_RS10190 | -
PGSA120: Phosphatidylglycerol synthase (n-C12:0) | CDP-1,2-didodecanoylglycerol + Glycerol 3-phosphate -> CMP + H+ + Phosphatidylglycerophosphate (didodecanoyl, n-C12:0) | cytosol | 2.7.8.5 | B468_RS10300 | -
LPLIPAL1A120: Lysophospholipase L1 (2-acylglycerophosphotidate, n-C12:0) | 1-acyl-sn-glycerol 3-phosphate(2-) + H2O -> laurate + Glycerol 3-phosphate + H+ | cytosol | 3.1.1.5 | B468_RS10390 or B468_RS12660 | -
G3PAT140: glycerol-3-phosphate acyltransferase (C14:0) | Glycerol 3-phosphate + Myristoyl-ACP (n-C14:0ACP) -> 1-tetradecanoyl-sn-glycerol 3-phosphate + acyl carrier protein | cytosol | 2.3.1.15 | B468_RS10650 and B468_RS10025 | -
AGPAT140: 1-tetradecanoyl-sn-glycerol 3-phosphate O-acyltransferase (n-C14:0) | 1-tetradecanoyl-sn-glycerol 3-phosphate + Myristoyl-ACP (n-C14:0ACP) -> acyl carrier protein + 1,2-ditetradecanoyl-sn-glycerol 3-phosphate | cytosol | 2.3.1.51 | B468_RS12480 | -
LPLIPAL1A140: Lysophospholipase L1 (2-acylglycerophosphotidate, n-C14:0) | 1-tetradecanoyl-sn-glycerol 3-phosphate + H2O -> Glycerol 3-phosphate + H+ + tetradecanoate (n-C14:0) | cytosol | 3.1.1.5 | B468_RS12660 or B468_RS10390 | -
G3PAT141: glycerol-3-phosphate acyltransferase (C14:1) | Glycerol 3-phosphate + cis-tetradec-7-enoyl-[acyl-carrier protein] (n-C14:1) -> 1-tetradec-7-enoyl-sn-glycerol 3-phosphate + acyl carrier protein | cytosol | 2.3.1.15 | B468_RS10650 and B468_RS10025 | -
AGPAT141: 1-tetradec-7-enoyl-sn-glycerol 3-phosphate O-acyltransferase (n-C14:1) | 1-tetradec-7-enoyl-sn-glycerol 3-phosphate + cis-tetradec-7-enoyl-[acyl-carrier protein] (n-C14:1) -> acyl carrier protein + 1,2-ditetradec-7-enoyl-sn-glycerol 3-phosphate | cytosol | 2.3.1.51 | B468_RS12480 | -
DASYN141: CDP-diacylglycerol synthetase (n-C14:1) | CTP + H+ + 1,2-ditetradec-7-enoyl-sn-glycerol 3-phosphate -> CDP-1,2-ditetradec-7-enoylglycerol + Diphosphate | cytosol | 2.7.7.41 | B468_RS10190 | -
PGSA141: Phosphatidylglycerol synthase (n-C14:1) | CDP-1,2-ditetradec-7-enoylglycerol + Glycerol 3-phosphate -> CMP + H+ + Phosphatidylglycerophosphate (ditetradec-7-enoyl, n-C14:1) | cytosol | 2.7.8.5 | B468_RS10300 | -
LPLIPAL1A141: Lysophospholipase L1 (2-acylglycerophosphotidate, n-C14:1) | 1-tetradec-7-enoyl-sn-glycerol 3-phosphate + H2O -> Glycerol 3-phosphate + H+ + tetradecenoate (n-C14:1) | cytosol | 3.1.1.5 | B468_RS10390 or B468_RS12660 | -
G3PAT160: glycerol-3-phosphate acyltransferase (C16:0) | Glycerol 3-phosphate + Palmitoyl-ACP (n-C16:0ACP) -> 1-hexadecanoyl-sn-glycerol 3-phosphate + acyl carrier protein | cytosol | 2.3.1.15 | B468_RS10650 and B468_RS10025 | -
ACOAAGPAT160: palmitoyl-1-acylglycerol-3-phosphate O-acyltransferase | 1-hexadecanoyl-sn-glycerol 3-phosphate + Palmitoyl-CoA (n-C16:0CoA) -> CoA + 1,2-dihexadecanoyl-sn-glycerol 3-phosphate | cytosol | 2.3.1.51 | B468_RS12480 | -
DASYN160: CDP-diacylglycerol synthetase (n-C16:0) | CTP + H+ + 1,2-dihexadecanoyl-sn-glycerol 3-phosphate -> CDP-1,2-dihexadecanoylglycerol + Diphosphate | cytosol | 2.7.7.41 | B468_RS10190 | -
PGSA160: Phosphatidylglycerol synthase (n-C16:0) | CDP-1,2-dihexadecanoylglycerol + Glycerol 3-phosphate -> CMP + H+ + Phosphatidylglycerophosphate (dihexadecanoyl, n-C16:0) | cytosol | 2.7.8.5 | B468_RS10300 | -
AGPAT160: 1-hexadecanoyl-sn-glycerol 3-phosphate O-acyltransferase (n-C16:0) | 1-hexadecanoyl-sn-glycerol 3-phosphate + Palmitoyl-ACP (n-C16:0ACP) -> acyl carrier protein + 1,2-dihexadecanoyl-sn-glycerol 3-phosphate | cytosol | 2.3.1.51 | B468_RS12480 | -
LPLIPAL1A160: Lysophospholipase L1 (2-acylglycerophosphotidate, n-C16:0) | 1-hexadecanoyl-sn-glycerol 3-phosphate + H2O -> Glycerol 3-phosphate + H+ + Hexadecanoate (n-C16:0) | cytosol | 3.1.1.5 | B468_RS10390 or B468_RS12660 | -
G3PAT161: glycerol-3-phosphate acyltransferase (C16:1) | Glycerol 3-phosphate + cis-hexadec-9-enoyl-[acyl-carrier protein] (n-C16:1) -> 1-hexadec-9-enoyl-sn-glycerol 3-phosphate + acyl carrier protein | cytosol | 2.3.1.15 | B468_RS10650 and B468_RS10025 | -
AGPAT161: 1-hexadec-7-enoyl-sn-glycerol 3-phosphate O-acyltransferase (n-C16:1) | 1-hexadec-9-enoyl-sn-glycerol 3-phosphate + cis-hexadec-9-enoyl-[acyl-carrier protein] (n-C16:1) -> acyl carrier protein + 1,2-dihexadec-9-enoyl-sn-glycerol 3-phosphate | cytosol | 2.3.1.51 | B468_RS12480 | -
DASYN161: CDP-diacylglycerol synthetase (n-C16:1) | CTP + H+ + 1,2-dihexadec-9-enoyl-sn-glycerol 3-phosphate -> CDP-1,2-dihexadec-9-enoylglycerol + Diphosphate | cytosol | 2.7.7.41 | B468_RS10190 | -
PGSA161: Phosphatidylglycerol synthase (n-C16:1) | CDP-1,2-dihexadec-9-enoylglycerol + Glycerol 3-phosphate -> CMP + H+ + Phosphatidylglycerophosphate (dihexadec-9-enoyl, n-C16:1) | cytosol | 2.7.8.5 | B468_RS10300 | -
LPLIPAL1A161: Lysophospholipase L1 (2-acylglycerophosphotidate, n-C16:1) | 1-hexadec-9-enoyl-sn-glycerol 3-phosphate + H2O -> Glycerol 3-phosphate + H+ + Hexadecenoate (n-C16:1) | cytosol | 3.1.1.5 | B468_RS10390 or B468_RS12660 | -
G3PAT180: glycerol-3-phosphate acyltransferase (C18:0) | Glycerol 3-phosphate + Octadecanoyl-ACP (n-C18:0ACP) -> 1-octadecanoyl-sn-glycerol 3-phosphate + acyl carrier protein | cytosol | 2.3.1.15 | B468_RS10025 and B468_RS10650 | -
AGPAT180: 1-octadecanoyl-sn-glycerol 3-phosphate O-acyltransferase (n-C18:0) | 1-octadecanoyl-sn-glycerol 3-phosphate + Octadecanoyl-ACP (n-C18:0ACP) -> acyl carrier protein + 1,2-dioctadecanoyl-sn-glycerol 3-phosphate | cytosol | 2.3.1.51 | B468_RS12480 | -
PAPA180: Phosphatidate phosphatase (n-C18:0) | H2O + 1,2-dioctadecanoyl-sn-glycerol 3-phosphate -> 1,2-Diacyl-sn-glycerol (dioctadecanoyl, n-C18:0) + phosphate | cytosol | 3.1.3.4 | - | -
DAGK180: diacylglycerol kinase (n-C18:0) | 1,2-Diacyl-sn-glycerol (dioctadecanoyl, n-C18:0) + ATP -> ADP + H+ + 1,2-dioctadecanoyl-sn-glycerol 3-phosphate | cytosol | 2.7.1.107 | B468_RS11695 | -
LPLIPAL1A180: Lysophospholipase L1 (2-acylglycerophosphotidate, n-C18:0) | 1-octadecanoyl-sn-glycerol 3-phosphate + H2O -> Glycerol 3-phosphate + H+ + octadecanoate (n-C18:0) | cytosol | 3.1.1.5 | B468_RS12660 or B468_RS10390 | -
G3PAT181: glycerol-3-phosphate acyltransferase (C18:1) | Glycerol 3-phosphate + cis-octadec-11-enoyl-[acyl-carrier protein] (n-C18:1) -> 1-octadec-11-enoyl-sn-glycerol 3-phosphate + acyl carrier protein | cytosol | 2.3.1.15 | B468_RS10025 and B468_RS10650 | -
AGPAT181: 1-octadec-7-enoyl-sn-glycerol 3-phosphate O-acyltransferase (n-C18:1) | 1-octadec-11-enoyl-sn-glycerol 3-phosphate + cis-octadec-11-enoyl-[acyl-carrier protein] (n-C18:1) -> acyl carrier protein + 1,2-dioctadec-11-enoyl-sn-glycerol 3-phosphate | cytosol | 2.3.1.51 | B468_RS12480 | -
DASYN181: CDP-diacylglycerol synthetase (n-C18:1) | CTP + H+ + 1,2-dioctadec-11-enoyl-sn-glycerol 3-phosphate -> CDP-1,2-dioctadec-11-enoylglycerol + Diphosphate | cytosol | 2.7.7.41 | B468_RS10190 | -
PGSA181: Phosphatidylglycerol synthase (n-C18:1) | CDP-1,2-dioctadec-11-enoylglycerol + Glycerol 3-phosphate -> CMP + H+ + Phosphatidylglycerophosphate (dioctadec-11-enoyl, n-C18:1) | cytosol | 2.7.8.5 | B468_RS10300 | -
LPLIPAL1A181: Lysophospholipase L1 (2-acylglycerophosphotidate, n-C18:1) | 1-octadec-11-enoyl-sn-glycerol 3-phosphate + H2O -> Glycerol 3-phosphate + H+ + octadecenoate (n-C18:1) | cytosol | 3.1.1.5 | B468_RS10390 or B468_RS12660 | -
G3PATAI15: anteisopentadecanoyl-glycerol-3-phosphate O-acyltransferase | fa4coa,Anteiso-C15:0 CoA Anteisopentadecanoyl-CoA + Glycerol 3-phosphate + H+ -> 1-anteisopentadecanoyl-sn-glycerol 3-phosphate (12-methyl-tetradecanoyl, anteiso-C15) + CoA | cytosol | 2.3.1.15 | B468_RS10025 and B468_RS10650 | -
ACOAAGPATAI15: anteisopentadecanoyl-1-acylglycerol-3-phosphate O-acyltransferase | 1-anteisopentadecanoyl-sn-glycerol 3-phosphate (12-methyl-tetradecanoyl, anteiso-C15) + fa4coa,Anteiso-C15:0 CoA Anteisopentadecanoyl-CoA -> CoA + H+ + 1,2-dianteisopentadecanoyl-sn-glycerol 3-phosphate (12-methyl-tetradecanoyl, anteiso-C15) | cytosol | 2.3.1.51 | B468_RS12480 | -
DASYNAI15: anteisopentadecanoyl-phosphatidate cytidylyltransferase | CTP + H+ + 1,2-dianteisopentadecanoyl-sn-glycerol 3-phosphate (12-methyl-tetradecanoyl, anteiso-C15) -> CDP-1,2-dianteisopentadecanoylglycerol (12-methyl-tetradecanoyl, anteiso-C15) + Diphosphate | cytosol | 2.7.7.41 | B468_RS10190 | -
PGSAAI15: anteisopentadecanoyl-CDPdiacylglycerolsn-glycerol-3-phosphate 3-phosphatidyltransferase | CDP-1,2-dianteisopentadecanoylglycerol (12-methyl-tetradecanoyl, anteiso-C15) + Glycerol 3-phosphate -> CMP + H+ + Phosphatidylglycerophosphate (12-methyl-tetradecanoyl, anteiso-C15) | cytosol | 2.7.8.5 | B468_RS10300 | -
G3PATAI17: anteisoheptadecanoyl-glycerol-3-phosphate O-acyltransferase | fa12coa,Anteiso-C17:0 CoA Anteisoheptadecanoyl-CoA + Glycerol 3-phosphate -> 1-anteisoheptadecanoyl-sn-glycerol 3-phosphate (14-methyl-hexadecanoyl, anteiso-C17) + CoA | cytosol | 2.3.1.15 | B468_RS10650 and B468_RS10025 | -
ACOAAGPATAI17: anteisoheptadecanoyl-1-acylglycerol-3-phosphate O-acyltransferase | 1-anteisoheptadecanoyl-sn-glycerol 3-phosphate (14-methyl-hexadecanoyl, anteiso-C17) + fa12coa,Anteiso-C17:0 CoA Anteisoheptadecanoyl-CoA -> CoA + 1,2-dianteisoheptadecanoyl-sn-glycerol 3-phosphate (14-methyl-hexadecanoyl, anteiso-C17) | cytosol | 2.3.1.51 | B468_RS12480 | -
DASYNAI17: anteisoheptadecanoyl-phosphatidate cytidylyltransferase | CTP + H+ + 1,2-dianteisoheptadecanoyl-sn-glycerol 3-phosphate (14-methyl-hexadecanoyl, anteiso-C17) -> CDP-1,2-dianteisoheptadecanoylglycerol (14-methyl-hexadecanoyl, anteiso-C17) + Diphosphate | cytosol | 2.7.7.41 | B468_RS10190 | -
PGSAAI17: anteisoheptadecanoyl-CDPdiacylglycerolsn-glycerol-3-phosphate 3-phosphatidyltransferase | CDP-1,2-dianteisoheptadecanoylglycerol (14-methyl-hexadecanoyl, anteiso-C17) + Glycerol 3-phosphate -> CMP + H+ + Phosphatidylglycerophosphate (14-methyl-hexadecanoyl, anteiso-C17) | cytosol | 2.7.8.5 | B468_RS10300 | -
PGPPAI17: anteisoheptadecanoyl-Phosphatidylglycerophosphate phosphohydrolase | H2O + Phosphatidylglycerophosphate (14-methyl-hexadecanoyl, anteiso-C17) -> Phosphatidylglycerol (14-methyl-hexadecanoyl, anteiso-C17) + phosphate | cytosol | 3.1.3.27 | - | -
PSSAAI17: anteisoheptadecanoyl-CDPdiacylglycerol-serine O-phosphatidyltransferase | CDP-1,2-dianteisoheptadecanoylglycerol (14-methyl-hexadecanoyl, anteiso-C17) + L-serine -> CMP + H+ + Phosphatidylserine (14-methyl-hexadecanoyl, anteiso-C17) | cytosol | 2.7.8.8 | - | -
PSDAI17: anteisoheptadecanoyl-phosphatidylserine decarboxylase | H+ + Phosphatidylserine (14-methyl-hexadecanoyl, anteiso-C17) -> CO2 + Phosphatidylethanolamine (14-methyl-hexadecanoyl, anteiso-C17) | cytosol | 4.1.1.65 | - | -
PAAI17P: anteisoheptadecanoyl-phosphatidic acid phosphatase | H2O + 1,2-dianteisoheptadecanoyl-sn-glycerol 3-phosphate (14-methyl-hexadecanoyl, anteiso-C17) -> 1,2-Dianteisoheptadecanoyl-sn-glycerol + phosphate | cytosol | 3.1.3.4 | - | -
AIHDUDPMG: anteisoheptadecanoyl-UDP-glucosyltransferase (monoglucosyl) | 1,2-Dianteisoheptadecanoyl-sn-glycerol + UDPglucose <-> H+ + Monoglucosyl-1,2 dianteisoheptadecanoylglycerol + UDP | cytosol | - | B468_RS08665 | -
AIHDUPDG: anteisoheptadecanoyl-UDP-glucosyltransferase (diglucosyl) | Monoglucosyl-1,2 dianteisoheptadecanoylglycerol + UDPglucose <-> Diglucosyl-1,2 dianteisoheptadecanoylglycerol + H+ + UDP | cytosol | - | B468_RS08665 | -
IAHDGK: anteisoheptadecanoyl-Diacylglycerol kinase | 1,2-Dianteisoheptadecanoyl-sn-glycerol + ATP -> ADP + H+ + 1,2-dianteisoheptadecanoyl-sn-glycerol 3-phosphate (14-methyl-hexadecanoyl, anteiso-C17) | cytosol | 2.7.1.107 | B468_RS11695 | -
G3PATI14: isotetradecanoyl-glycerol-3-phosphate O-acyltransferase | Glycerol 3-phosphate + H+ + fa1coa,Iso-C14:0 CoA Isotetradecanoyl-CoA -> 1-isotetradecanoyl-sn-glycerol 3-phosphate (12-methyl-tridecanoyl, iso-C14) + CoA | cytosol | 2.3.1.15 | B468_RS10025 and B468_RS10650 | -
ACOAAGPATI14: isotetradecanoyl-1-acylglycerol-3-phosphate O-acyltransferase | 1-isotetradecanoyl-sn-glycerol 3-phosphate (12-methyl-tridecanoyl, iso-C14) + fa1coa,Iso-C14:0 CoA Isotetradecanoyl-CoA -> CoA + H+ + 1,2-diisotetradecanoyl-sn-glycerol 3-phosphate (12-methyl-tridecanoyl, iso-C14) | cytosol | 2.3.1.51 | B468_RS12480 | -
DASYNI14: isotetradecanoyl-phosphatidate cytidylyltransferase | CTP + H+ + 1,2-diisotetradecanoyl-sn-glycerol 3-phosphate (12-methyl-tridecanoyl, iso-C14) -> CDP-1,2-diisotetradecanoylglycerol (12-methyl-tridecanoyl, iso-C14) + Diphosphate | cytosol | 2.7.7.41 | B468_RS10190 | -
PGSAI14: isotetradecanoyl-CDPdiacylglycerolsn-glycerol-3-phosphate 3-phosphatidyltransferase | CDP-1,2-diisotetradecanoylglycerol (12-methyl-tridecanoyl, iso-C14) + Glycerol 3-phosphate -> CMP + H+ + Phosphatidylglycerophosphate (12-methyltridecanoyl, iso-C14) | cytosol | 2.7.8.5 | B468_RS10300 | -
G3PATI15: isopentadecanoyl-glycerol-3-phosphate O-acyltransferase | Glycerol 3-phosphate + H+ + fa3coa,Iso-C15:0 CoA Isopentadecanoyl-CoA -> 1-isopentadecanoyl-sn-glycerol 3-phosphate (13-methyl-tetradecanoyl, iso-C15) + CoA | cytosol | 2.3.1.15 | B468_RS10650 and B468_RS10025 | -
ACOAAGPATI15: isopentadecanoyl-1-acylglycerol-3-phosphate O-acyltransferase | 1-isopentadecanoyl-sn-glycerol 3-phosphate (13-methyl-tetradecanoyl, iso-C15) + fa3coa,Iso-C15:0 CoA Isopentadecanoyl-CoA -> CoA + H+ + 1,2-diisopentadecanoyl-sn-glycerol 3-phosphate (13-methyl-tetradecanoyl, iso-C15) | cytosol | 2.3.1.51 | B468_RS12480 | -
DASYNI15: isopentadecanoyl-phosphatidate cytidylyltransferase | CTP + H+ + 1,2-diisopentadecanoyl-sn-glycerol 3-phosphate (13-methyl-tetradecanoyl, iso-C15) -> CDP-1,2-diisopentadecanoylglycerol (13-methyl-tetradecanoyl, iso-C15) + Diphosphate | cytosol | 2.7.7.41 | B468_RS10190 | -
PGSAI15: isopentadecanoyl-CDPdiacylglycerolsn-glycerol-3-phosphate 3-phosphatidyltransferase | CDP-1,2-diisopentadecanoylglycerol (13-methyl-tetradecanoyl, iso-C15) + Glycerol 3-phosphate -> CMP + H+ + Phosphatidylglycerophosphate (13-methyltetradecanoyl, iso-C15) | cytosol | 2.7.8.5 | B468_RS10300 | -
G3PATI16: isohexadecanoyl-glycerol-3-phosphate O-acyltransferase | Glycerol 3-phosphate + H+ + fa6coa,Iso-C16:0 CoA Isohexadecanoyl-CoA -> 1-isohexadecanoyl-sn-glycerol 3-phosphate (14-methyl-pentadecanoyl, iso-C16) + CoA | cytosol | 2.3.1.15 | B468_RS10650 and B468_RS10025 | -
ACOAAGPATI16: isohexadecanoyl-1-acylglycerol-3-phosphate O-acyltransferase | 1-isohexadecanoyl-sn-glycerol 3-phosphate (14-methyl-pentadecanoyl, iso-C16) + fa6coa,Iso-C16:0 CoA Isohexadecanoyl-CoA -> CoA + H+ + 1,2-diisohexadecanoyl-sn-glycerol 3-phosphate (14-methyl-pentadecanoyl, iso-C16) | cytosol | 2.3.1.51 | B468_RS12480 | -
DASYNI16: isohexadecanoyl-phosphatidate cytidylyltransferase | CTP + H+ + 1,2-diisohexadecanoyl-sn-glycerol 3-phosphate (14-methyl-pentadecanoyl, iso-C16) -> CDP-1,2-diisohexadecanoylglycerol (14-methyl-pentadecanoyl, iso-C16) + Diphosphate | cytosol | 2.7.7.41 | B468_RS10190 | -
PGSAI16: isohexadecanoyl-CDPdiacylglycerolsn-glycerol-3-phosphate 3-phosphatidyltransferase | CDP-1,2-diisohexadecanoylglycerol (14-methyl-pentadecanoyl, iso-C16) + Glycerol 3-phosphate -> CMP + H+ + Phosphatidylglycerophosphate (14-methylpentadecanoyl, iso-C16) | cytosol | 2.7.8.5 | B468_RS10300 | -
G3PATI17: isoheptadecanoyl-glycerol-3-phosphate O-acyltransferase | Glycerol 3-phosphate + fa11coa, Iso-C17:0 CoA Isoheptadecanoyl-CoA -> 1-isoheptadecanoyl-sn-glycerol 3-phosphate (15-methyl-hexadecanoyl, iso-C17) + CoA | cytosol | 2.3.1.15 | B468_RS10025 and B468_RS10650 | -
ACOAAGPATI17: isoheptadecanoyl-1-acylglycerol-3-phosphate O-acyltransferase | 1-isoheptadecanoyl-sn-glycerol 3-phosphate (15-methyl-hexadecanoyl, iso-C17) + fa11coa, Iso-C17:0 CoA Isoheptadecanoyl-CoA -> CoA + 1,2-diisoheptadecanoyl-sn-glycerol 3-phosphate (15-methyl-hexadecanoyl, iso-C17) | cytosol | 2.3.1.51 | B468_RS12480 | -
DASYNI17: isoheptadecanoyl-phosphatidate cytidylyltransferase | CTP + H+ + 1,2-diisoheptadecanoyl-sn-glycerol 3-phosphate (15-methyl-hexadecanoyl, iso-C17) -> CDP-1,2-diisoheptadecanoylglycerol (15-methyl-hexadecanoyl, iso-C17) + Diphosphate | cytosol | 2.7.7.41 | B468_RS10190 | -
PGSAI17: isoheptadecanoyl-CDPdiacylglycerolsn-glycerol-3-phosphate 3-phosphatidyltransferase | CDP-1,2-diisoheptadecanoylglycerol (15-methyl-hexadecanoyl, iso-C17) + Glycerol 3-phosphate -> CMP + H+ + Phosphatidylglycerophosphate (15-methyl-hexadecanoyl, iso-C17) | cytosol | 2.7.8.5 | B468_RS10300 | -
PGPPI17: isoheptadecanoyl-Phosphatidylglycerophosphate phosphohydrolase | H2O + Phosphatidylglycerophosphate (15-methyl-hexadecanoyl, iso-C17) -> Phosphatidylglycerol (15-methyl-hexadecanoyl, iso-C17) + phosphate | cytosol | 3.1.3.27 | - | -
PSSAI17: isoheptadecanoyl-CDPdiacylglycerol-serine O-phosphatidyltransferase | CDP-1,2-diisoheptadecanoylglycerol (15-methyl-hexadecanoyl, iso-C17) + L-serine -> CMP + H+ + Phosphatidylserine (15-methyl-hexadecanoyl, iso-C17) | cytosol | 2.7.8.8 | - | -
PSDI17: isoheptadecanoyl-phosphatidylserine decarboxylase | H+ + Phosphatidylserine (15-methyl-hexadecanoyl, iso-C17) -> CO2 + Phosphatidylethanolamine (15-methyl-hexadecanoyl, iso-C17) | cytosol | 4.1.1.65 | - | -
PAI17P: isoheptadecanoyl-phosphatidic acid phosphatase | H2O + 1,2-diisoheptadecanoyl-sn-glycerol 3-phosphate (15-methyl-hexadecanoyl, iso-C17) -> 1,2-Diisoheptadecanoyl-sn-glycerol + phosphate | cytosol | 3.1.3.4 | - | -
IHDGK: isoheptadecanoyl-Diacylglycerol kinase | 1,2-Diisoheptadecanoyl-sn-glycerol + ATP -> ADP + H+ + 1,2-diisoheptadecanoyl-sn-glycerol 3-phosphate (15-methyl-hexadecanoyl, iso-C17) | cytosol | 2.7.1.107 | B468_RS11695 | -
G3PCT: glycerol-3-phosphate cytidylyltransferase | CTP + Glycerol 3-phosphate + H+ -> CDPglycerol + Diphosphate | cytosol | 2.7.7.39 | B468_RS06925 | -
G3PD1: Glycerol-3-Phosphate Dehydrogenase (NAD) | Glycerol 3-phosphate + NAD+ <-> Dihydroxyacetone phosphate + H+ + NADH | cytosol | 1.1.1.94 | B468_RS11230 | -
ALKP: Alkaline Phosphatase | Dihydroxyacetone phosphate + H2O -> glycerone + phosphate | cytosol | 3.1.3.1 | B468_RS16975 | -
G3PD2: glycerol-3-phosphate dehydrogenase (NADP) | Glycerol 3-phosphate + NADP+ -> Dihydroxyacetone phosphate + H+ + NADPH | cytosol | 1.1.1.94 | B468_RS11230 | -
G3PD5: glycerol-3-phosphate dehydrogenase (ubiquinone-8) | Glycerol 3-phosphate + Ubiquinone-8 -> Dihydroxyacetone phosphate + Ubiquinol-8 | cytosol | 1.1.99.5 | B468_RS10385 | -
G3PD6: glycerol-3-phosphate dehydrogenase (menaquinone-8) | Glycerol 3-phosphate + Menaquinone 8 -> Dihydroxyacetone phosphate + Menaquinol 8 | cytosol | 1.1.99.5 | B468_RS10385 | -
G3PD7: glycerol-3-phosphate dehydrogenase (demethylmenaquinone-8) | 2-Demethylmenaquinone 8 + Glycerol 3-phosphate -> 2-Demethylmenaquinol 8 + Dihydroxyacetone phosphate | cytosol | 1.1.99.5 | B468_RS10385 | -
G3PD8i: glycerol 3 phosphate dehydrogenase FAD irreversible | FAD + Glycerol 3-phosphate -> Dihydroxyacetone phosphate + FADH2 | cytosol | - | B468_RS10385 | -
PSSA180: Phosphatidylserine syntase (n-C18:0) | CDP-1,2-dioctadecanoylglycerol + L-serine -> CMP + H+ + phosphatidylserine (dioctadecanoyl, n-C18:0) | cytosol | 2.7.8.8 | - | -
PSD180: Phosphatidylserine decarboxylase (n-C18:0) | H+ + phosphatidylserine (dioctadecanoyl, n-C18:0) -> CO2 + phosphatidylethanolamine (dioctadecanoyl, n-C18:0) | cytosol | 4.1.1.65 | - | -
AIPDUDPMG: anteisopentadecanoyl-UDP-glucosyltransferase (monoglucosyl) | 1,2-Dianteisopentadecanoyl-sn-glycerol + UDPglucose <-> H+ + Monoglucosyl-1,2 dianteisopentadecanoylglycerol + UDP | cytosol | - | B468_RS08665 | -
AIPDUDPG: anteisopentadecanoyl-UDP-glucosyltransferase (diglucosyl) | Monoglucosyl-1,2 dianteisopentadecanoylglycerol + UDPglucose <-> Diglucosyl-1,2 dianteisopentadecanoylglycerol + H+ + UDP | cytosol | - | B468_RS08665 | -
CHCOAL: 6-carboxyhexanoate-CoA ligase | ATP + CoA + Pimelate -> AMP + Pimeloyl-CoA + Diphosphate | cytosol | 6.2.1.14 | - | -
DAGK120: diacylglycerol kinase (n-C12:0) | 1,2-Diacyl-sn-glycerol (didodecanoyl, n-C12:0) + ATP -> ADP + H+ + 1,2-didodecanoyl-sn-glycerol 3-phosphate | cytosol | 2.7.1.107 | B468_RS11695 | -
DAGK140: diacylglycerol kinase (n-C14:0) | 1,2-Diacyl-sn-glycerol (ditetradecanoyl, n-C14:0) + ATP -> ADP + H+ + 1,2-ditetradecanoyl-sn-glycerol 3-phosphate | cytosol | 2.7.1.107 | B468_RS11695 | -
DAGK141: diacylglycerol kinase (n-C14:1) | 1,2-Diacyl-sn-glycerol (ditetradec-7-enoyl, n-C14:1) + ATP -> ADP + H+ + 1,2-ditetradec-7-enoyl-sn-glycerol 3-phosphate | cytosol | 2.7.1.107 | B468_RS11695 | -
DAGK160: diacylglycerol kinase (n-C16:0) | 1,2-Diacyl-sn-glycerol (dihexadecanoyl, n-C16:0) + ATP -> ADP + H+ + 1,2-dihexadecanoyl-sn-glycerol 3-phosphate | cytosol | 2.7.1.107 | B468_RS11695 | -
DAGK161: diacylglycerol kinase (n-C16:1) | 1,2-Diacyl-sn-glycerol (dihexadec-9-enoyl, n-C16:1) + ATP -> ADP + H+ + 1,2-dihexadec-9-enoyl-sn-glycerol 3-phosphate | cytosol | 2.7.1.107 | B468_RS11695 | -
DAGK181: diacylglycerol kinase (n-C18:1) | 1,2-Diacyl-sn-glycerol (dioctadec-11-enoyl, n-C18:1) + ATP -> ADP + H+ + 1,2-dioctadec-11-enoyl-sn-glycerol 3-phosphate | cytosol | 2.7.1.107 | B468_RS11695 | -
GPDDA1: Glycerophosphodiester Phosphodiesterase (Glycerophosphocholine) | sn-Glycero-3-phosphocholine + H2O -> Choline + Glycerol 3-phosphate + H+ | cytosol | 3.1.4.2, 3.1.4.46 | (B468_RS17545 or B468_RS09480) or (B468_RS12450 or B468_RS04940 or B468_RS08385) | -
IAPDGK: anteisopentadecanoyl-Diacylglycerol kinase | 1,2-Dianteisopentadecanoyl-sn-glycerol + ATP -> ADP + H+ + 1,2-dianteisopentadecanoyl-sn-glycerol 3-phosphate (12-methyl-tetradecanoyl, anteiso-C15) | cytosol | 2.7.1.107 | B468_RS11695 | -
IHXDGK: isohexadecanoyl-Diacylglycerol kinase | 1,2-Diisohexadecanoyl-sn-glycerol + ATP -> ADP + H+ + 1,2-diisohexadecanoyl-sn-glycerol 3-phosphate (14-methyl-pentadecanoyl, iso-C16) | cytosol | 2.7.1.107 | B468_RS11695 | -
IPDGK: isopentadecanoyl-Diacylglycerol kinase | 1,2-Diisopentadecanoyl-sn-glycerol + ATP -> ADP + H+ + 1,2-diisopentadecanoyl-sn-glycerol 3-phosphate (13-methyl-tetradecanoyl, iso-C15) | cytosol | 2.7.1.107 | B468_RS11695 | -
ITDGK: isotetradecanoyl-Diacylglycerol kinase | 1,2-Diisotetradecanoyl-sn-glycerol + ATP -> ADP + H+ + 1,2-diisotetradecanoyl-sn-glycerol 3-phosphate (12-methyl-tridecanoyl, iso-C14) | cytosol | 2.7.1.107 | B468_RS11695 | -
LPLIPAL1E120: Lysophospholipase L1 (2-acylglycerophosphoethanolamine, n-C12:0) | 1-Acyl-sn-glycero-3-phosphoethanolamine (n-C12:0) + H2O -> laurate + sn-Glycero-3-phosphoethanolamine + H+ | cytosol | 3.1.1.5 | B468_RS10390 or B468_RS12660 | -
GPDDA2: Glycerophosphodiester phosphodiesterase (Glycerophosphoethanolamine) | sn-Glycero-3-phosphoethanolamine + H2O -> Ethanolamine + Glycerol 3-phosphate + H+ | cytosol | 3.1.4.46 | (B468_RS17545 or B468_RS09480) or (B468_RS04940 or B468_RS12450 or B468_RS08385) | -
LPLIPAL1E140: Lysophospholipase L1 (2-acylglycerophosphoethanolamine, n-C14:0) | 1-Acyl-sn-glycero-3-phosphoethanolamine (n-C14:0) + H2O -> sn-Glycero-3-phosphoethanolamine + H+ + tetradecanoate (n-C14:0) | cytosol | 3.1.1.5 | B468_RS10390 or B468_RS12660 | -
LPLIPAL1E141: Lysophospholipase L1 (2-acylglycerophosphoethanolamine, n-C14:1) | 1-Acyl-sn-glycero-3-phosphoethanolamine (n-C14:1) + H2O -> sn-Glycero-3-phosphoethanolamine + H+ + tetradecenoate (n-C14:1) | cytosol | 3.1.1.5 | B468_RS10390 or B468_RS12660 | -
LPLIPAL1E160: Lysophospholipase L1 (2-acylglycerophosphoethanolamine, n-C16:0) | 1-Acyl-sn-glycero-3-phosphoethanolamine (n-C16:0) + H2O -> sn-Glycero-3-phosphoethanolamine + H+ + Hexadecanoate (n-C16:0) | cytosol | 3.1.1.5 | B468_RS10390 or B468_RS12660 | -
LPLIPAL1E161: Lysophospholipase L1 (2-acylglycerophosphoethanolamine, n-C16:1) | 1-Acyl-sn-glycero-3-phosphoethanolamine (n-C16:1) + H2O -> sn-Glycero-3-phosphoethanolamine + H+ + Hexadecenoate (n-C16:1) | cytosol | 3.1.1.5 | B468_RS12660 or B468_RS10390 | -
LPLIPAL1E180: Lysophospholipase L1 (2-acylglycerophosphoethanolamine, n-C18:0) | 1-Acyl-sn-glycero-3-phosphoethanolamine (n-C18:0) + H2O -> sn-Glycero-3-phosphoethanolamine + H+ + octadecanoate (n-C18:0) | cytosol | 3.1.1.5 | B468_RS12660 or B468_RS10390 | -
LPLIPAL1E181: Lysophospholipase L1 (2-acylglycerophosphoethanolamine, n-C18:1) | 1-Acyl-sn-glycero-3-phosphoethanolamine (n-C18:1) + H2O -> sn-Glycero-3-phosphoethanolamine + H+ + octadecenoate (n-C18:1) | cytosol | 3.1.1.5 | B468_RS10390 or B468_RS12660 | -
LPLIPAL1G120: Lysophospholipase L1 (2-acylglycerophosphoglycerol, n-C12:0) | 1-Acyl-sn-glycero-3-phosphoglycerol (n-C12:0) + H2O -> laurate + Glycerophosphoglycerol + H+ | cytosol | 3.1.1.5 | B468_RS10390 or B468_RS12660 | -
GPDDA4: Glycerophosphodiester phosphodiesterase (Glycerophosphoglycerol) | Glycerophosphoglycerol + H2O -> Glycerol 3-phosphate + Glycerol + H+ | cytosol | 3.1.4.46 | (B468_RS09480 or B468_RS17545) or (B468_RS08385 or B468_RS12450 or B468_RS04940) | -
LPLIPAL1G140: Lysophospholipase L1 (2-acylglycerophosphoglycerol, n-C14:0) | 1-Acyl-sn-glycero-3-phosphoglycerol (n-C14:0) + H2O -> Glycerophosphoglycerol + H+ + tetradecanoate (n-C14:0) | cytosol | 3.1.1.5 | B468_RS10390 or B468_RS12660 | -
LPLIPAL1G141: Lysophospholipase L1 (2-acylglycerophosphoglycerol, n-C14:1) | 1-Acyl-sn-glycero-3-phosphoglycerol (n-C14:1) + H2O -> Glycerophosphoglycerol + H+ + tetradecenoate (n-C14:1) | cytosol | 3.1.1.5 | B468_RS10390 or B468_RS12660 | -
LPLIPAL1G160: Lysophospholipase L1 (2-acylglycerophosphoglycerol, n-C16:0) | 1-Acyl-sn-glycero-3-phosphoglycerol (n-C16:0) + H2O -> Glycerophosphoglycerol + H+ + Hexadecanoate (n-C16:0) | cytosol | 3.1.1.5 | B468_RS12660 or B468_RS10390 | -
LPLIPAL1G161: Lysophospholipase L1 (2-acylglycerophosphoglycerol, n-C16:1) | 1-Acyl-sn-glycero-3-phosphoglycerol (n-C16:1) + H2O -> Glycerophosphoglycerol + H+ + Hexadecenoate (n-C16:1) | cytosol | 3.1.1.5 | B468_RS12660 or B468_RS10390 | -
LPLIPAL1G180: Lysophospholipase L1 (2-acylglycerophosphoglycerol, n-C18:0) | 1-Acyl-sn-glycero-3-phosphoglycerol (n-C18:0) + H2O -> Glycerophosphoglycerol + H+ + octadecanoate (n-C18:0) | cytosol | 3.1.1.5 | B468_RS10390 or B468_RS12660 | -
LPLIPAL1G181: Lysophospholipase L1 (2-acylglycerophosphoglycerol, n-C18:1) | 1-Acyl-sn-glycero-3-phosphoglycerol (n-C18:1) + H2O -> Glycerophosphoglycerol + H+ + octadecenoate (n-C18:1) | cytosol | 3.1.1.5 | B468_RS10390 or B468_RS12660 | -
LPLIPAL2A120: Lysophospholipase L2 (2-acylglycerophosphotidate, n-C12:0) | 2-dodecanoyl-sn-glycerol 3-phosphate + H2O -> laurate + Glycerol 3-phosphate + 2 H+ | cytosol | 3.1.1.5 | B468_RS12660 or B468_RS10390 | -
LPLIPAL2A140: Lysophospholipase L2 (2-acylglycerophosphotidate, n-C14:0) | 2-tetradecanoyl-sn-glycerol 3-phosphate + H2O -> Glycerol 3-phosphate + 2 H+ + tetradecanoate (n-C14:0) | cytosol | 3.1.1.5 | B468_RS10390 or B468_RS12660 | -
LPLIPAL2A141: Lysophospholipase L2 (2-acylglycerophosphotidate, n-C14:1) | 2-tetradec-7-enoyl-sn-glycerol 3-phosphate + H2O -> Glycerol 3-phosphate + 2 H+ + tetradecenoate (n-C14:1) | cytosol | 3.1.1.5 | B468_RS10390 or B468_RS12660 | -
LPLIPAL2A160: Lysophospholipase L2 (2-acylglycerophosphotidate, n-C16:0) | 2-hexadecanoyl-sn-glycerol 3-phosphate + H2O -> Glycerol 3-phosphate + 2 H+ + Hexadecanoate (n-C16:0) | cytosol | 3.1.1.5 | B468_RS10390 or B468_RS12660 | -
LPLIPAL2A161: Lysophospholipase L2 (2-acylglycerophosphotidate, n-C16:1) | 2-hexadec-9-enoyl-sn-glycerol 3-phosphate + H2O -> Glycerol 3-phosphate + 2 H+ + Hexadecenoate (n-C16:1) | cytosol | 3.1.1.5 | B468_RS12660 or B468_RS10390 | -
LPLIPAL2A180: Lysophospholipase L2 (2-acylglycerophosphotidate, n-C18:0) | 2-octadecanoyl-sn-glycerol 3-phosphate + H2O -> Glycerol 3-phosphate + 2 H+ + octadecanoate (n-C18:0) | cytosol | 3.1.1.5 | B468_RS10390 or B468_RS12660 | -
LPLIPAL2A181: Lysophospholipase L2 (2-acylglycerophosphotidate, n-C18:1) | 2-octadec-11-enoyl-sn-glycerol 3-phosphate + H2O -> Glycerol 3-phosphate + 2 H+ + octadecenoate (n-C18:1) | cytosol | 3.1.1.5 | B468_RS10390 or B468_RS12660 | -
LPLIPAL2E120: Lysophospholipase L2 (2-acylglycerophosphoethanolamine, n-C12:0) | 2-Acyl-sn-glycero-3-phosphoethanolamine (n-C12:0) + H2O -> laurate + sn-Glycero-3-phosphoethanolamine + H+ | cytosol | 3.1.1.5 | B468_RS10390 or B468_RS12660 | -
LPLIPAL2E140: Lysophospholipase L2 (2-acylglycerophosphoethanolamine, n-C14:0) | 2-Acyl-sn-glycero-3-phosphoethanolamine (n-C14:0) + H2O -> sn-Glycero-3-phosphoethanolamine + H+ + tetradecanoate (n-C14:0) | cytosol | 3.1.1.5 | B468_RS10390 or B468_RS12660 | -
LPLIPAL2E141: Lysophospholipase L2 (2-acylglycerophosphoethanolamine, n-C14:1) | 2-Acyl-sn-glycero-3-phosphoethanolamine (n-C14:1) + H2O -> sn-Glycero-3-phosphoethanolamine + H+ + tetradecenoate (n-C14:1) | cytosol | 3.1.1.5 | B468_RS12660 or B468_RS10390 | -
LPLIPAL2E160: Lysophospholipase L2 (2-acylglycerophosphoethanolamine, n-C16:0) | 2-Acyl-sn-glycero-3-phosphoethanolamine (n-C16:0) + H2O -> sn-Glycero-3-phosphoethanolamine + H+ + Hexadecanoate (n-C16:0) | cytosol | 3.1.1.5 | B468_RS12660 or B468_RS10390 | -
LPLIPAL2E161: Lysophospholipase L2 (2-acylglycerophosphoethanolamine, n-C16:1) | 2-Acyl-sn-glycero-3-phosphoethanolamine (n-C16:1) + H2O -> sn-Glycero-3-phosphoethanolamine + H+ + Hexadecenoate (n-C16:1) | cytosol | 3.1.1.5 | B468_RS10390 or B468_RS12660 | -
LPLIPAL2E180: Lysophospholipase L2 (2-acylglycerophosphoethanolamine, n-C18:0) | 2-Acyl-sn-glycero-3-phosphoethanolamine (n-C18:0) + H2O -> sn-Glycero-3-phosphoethanolamine + H+ + octadecanoate (n-C18:0) | cytosol | 3.1.1.5 | B468_RS12660 or B468_RS10390 | -
LPLIPAL2E181: Lysophospholipase L2 (2-acylglycerophosphoethanolamine, n-C18:1) | 2-Acyl-sn-glycero-3-phosphoethanolamine (n-C18:1) + H2O -> sn-Glycero-3-phosphoethanolamine + H+ + octadecenoate (n-C18:1) | cytosol | 3.1.1.5 | B468_RS12660 or B468_RS10390 | -
LPLIPAL2G120: Lysophospholipase L2 (2-acylglycerophosphoglycerol, n-C12:0) | 2-Acyl-sn-glycero-3-phosphoglycerol (n-C12:0) + H2O -> laurate + Glycerophosphoglycerol + H+ | cytosol | 3.1.1.5 | B468_RS10390 or B468_RS12660 | -
LPLIPAL2G140: Lysophospholipase L2 (2-acylglycerophosphoglycerol, n-C14:0) | 2-Acyl-sn-glycero-3-phosphoglycerol (n-C14:0) + H2O -> Glycerophosphoglycerol + H+ + tetradecanoate (n-C14:0) | cytosol | 3.1.1.5 | B468_RS10390 or B468_RS12660 | -
LPLIPAL2G141: Lysophospholipase L2 (2-acylglycerophosphoglycerol, n-C14:1) | 2-Acyl-sn-glycero-3-phosphoglycerol (n-C14:1) + H2O -> Glycerophosphoglycerol + H+ + tetradecenoate (n-C14:1) | cytosol | 3.1.1.5 | B468_RS12660 or B468_RS10390 | -
LPLIPAL2G160: Lysophospholipase L2 (2-acylglycerophosphoglycerol, n-C16:0) | 2-Acyl-sn-glycero-3-phosphoglycerol (n-C16:0) + H2O -> Glycerophosphoglycerol + H+ + Hexadecanoate (n-C16:0) | cytosol | 3.1.1.5 | B468_RS10390 or B468_RS12660 | -
LPLIPAL2G161: Lysophospholipase L2 (2-acylglycerophosphoglycerol, n-C16:1) | 2-Acyl-sn-glycero-3-phosphoglycerol (n-C16:1) + H2O -> Glycerophosphoglycerol + H+ + Hexadecenoate (n-C16:1) | cytosol | 3.1.1.5 | B468_RS10390 or B468_RS12660 | -
LPLIPAL2G180: Lysophospholipase L2 (2-acylglycerophosphoglycerol, n-C18:0) | 2-Acyl-sn-glycero-3-phosphoglycerol (n-C18:0) + H2O -> Glycerophosphoglycerol + H+ + octadecanoate (n-C18:0) | cytosol | 3.1.1.5 | B468_RS12660 or B468_RS10390 | -
LPLIPAL2G181: Lysophospholipase L2 (2-acylglycerophosphoglycerol, n-C18:1) | 2-Acyl-sn-glycero-3-phosphoglycerol (n-C18:1) + H2O -> Glycerophosphoglycerol + H+ + octadecenoate (n-C18:1) | cytosol | 3.1.1.5 | B468_RS10390 or B468_RS12660 | -